One subsystem of blankName (saracardoso/Metabolic_Models), a genome-scale metabolic model of Homo sapiens: 4034 reactions and 586 genes (part 7 of 22).

920. MAR06327
   citrulline [mitochondria] + H+ [inner mitochondria] => citrulline [cytosol] + H+ [mitochondria]
   Genes: SLC25A15 or SLC25A2
   Evidence: PMID 14598172, 8132483
   MetaNetX MNXR96735 Closed in the default model.

921. Citrulline Mitochondrial Transport via Proton Antiport, EC 3.2.1.14
   citrulline [mitochondria] => citrulline [cytosol]
   Genes: SLC25A15 or SLC25A2
   Evidence: PMID 14598172
   MetaNetX MNXR96735 Closed in the default model.

922. MAR05579
   lysine [cytosol] + ornithine [extracellular] <=> lysine [extracellular] + ornithine [cytosol]
   Genes: SLC7A6 or SLC7A5
   Evidence: PMID 14770309, 14770310
   MetaNetX MNXR105607

923. MAR05071
   lysine [extracellular] => lysine [cytosol]
   Genes: SLC7A2 or SLC38A4 or SLC7A1 or SLC7A3
   Evidence: PMID 17466261, 7718542, 10049700, 10072483, 10391915, 10574970, 11004451, 11311135, 11389679, 11557028, 11564694, 11742812, 11827462, 12117417, 12824232, 14574404, 14770310, 7690540, 9751058, 9759917, 12883891, 16288981, 1904693, 4424190, 6432599, 9868191, 15465786, 16082501
   MetaNetX MNXR101269 Closed in the default model.

924. MAR05580
   histidine [cytosol] + lysine [extracellular] <=> histidine [extracellular] + lysine [cytosol]
   Genes: SLC7A6 or SLC7A5
   Evidence: PMID 14770309, 14770310
   MetaNetX MNXR105608

925. MAR05333
   histidine [extracellular] + Na+ [extracellular] => histidine [cytosol] + Na+ [cytosol]
   Genes: SLC38A2 or SLC38A4 or SLC6A14
   Evidence: PMID 10823827, 12845534
   MetaNetX MNXR100646

926. MAR05070
   histidine [cytosol] => histidine [extracellular]
   Genes: (SLC7A8 and SLC3A2) or SLC7A2 or SLC7A5 or SLC36A1 or SLC7A1 or SLC43A1 or SLC7A7 or SLC7A3 or SLC43A2
   Evidence: PMID 14770310, 11004451, 15465786, 16082501, 17466261, 7718542, 10049700, 10072483, 10391915, 10574970, 11311135, 11389679, 11557028, 11564694, 11742812, 11827462, 12117417, 12824232, 14574404, 7690540, 9751058, 9759917, 12883891, 16288981, 1904693, 4424190, 6432599, 9868191
   MetaNetX MNXR100649 Closed in the default model.

927. MAR05335
   H+ [cytosol] + histidine [extracellular] + 2 Na+ [extracellular] => H+ [extracellular] + histidine [cytosol] + 2 Na+ [cytosol]
   Genes: SLC38A3
   MetaNetX MNXR100648 Closed in the default model.

928. MAR05585
   histidine [cytosol] + ornithine [extracellular] <=> histidine [extracellular] + ornithine [cytosol]
   Genes: SLC7A6 or SLC7A5
   Evidence: PMID 14770309, 14770310
   MetaNetX MNXR105612

929. MAR05955
   glycine [cytosol] + histidine [extracellular] => glycine [extracellular] + histidine [cytosol]
   Genes: SLC7A9 and SLC7A6 and SLC3A1
   Evidence: PMID 14770309, 14770310
   MetaNetX MNXR105949 Closed in the default model.

930. MAR06371
   glycine [extracellular] + H+ [extracellular] => glycine [cytosol] + H+ [cytosol]
   Genes: SLC36A1 or SLC36A4 or SLC36A3 or SLC36A2
   Evidence: PMID 12748860
   Rhea 28901, 28899; MetaNetX MNXR100368

931. MAR05797
   glycine [cytosol] + homoserine [extracellular] + Na+ [extracellular] => glycine [extracellular] + homoserine [cytosol] + Na+ [cytosol]
   Genes: SLC7A6
   Evidence: PMID 14770309, 14770310
   MetaNetX MNXR105794

932. MAR07644
   D-alanine [cytosol] + glycine [extracellular] => D-alanine [extracellular] + glycine [cytosol]
   Genes: SLC7A10 and SLC3A2
   MetaNetX MNXR95686 Closed in the default model.

933. MAR07645
   D-alanine [extracellular] + H+ [extracellular] => D-alanine [cytosol] + H+ [cytosol]
   Genes: SLC36A1
   Rhea 28905, 28903; MetaNetX MNXR97135

934. MAR07643
   D-alanine [cytosol] + glutamine [extracellular] => D-alanine [extracellular] + glutamine [cytosol]
   Genes: SLC7A10 and SLC3A2
   MetaNetX MNXR95685 Closed in the default model.

935. MAR09190
   D-alanine [extracellular] => D-alanine [cytosol]
   Genes: SLC7A10 and SLC3A2 Closed in the default model.

936. MAR07646
   D-alanine [cytosol] => D-alanine [peroxisome]
   Genes: SLC36A1
   MetaNetX MNXR95702

937. MAR05496
   glutamine [cytosol] + valine [extracellular] => glutamine [extracellular] + valine [cytosol]
   Genes: SLC7A5
   Evidence: PMID 14770309, 14770310
   MetaNetX MNXR105536 Closed in the default model.

938. MAR05625
   glutamine [extracellular] + leucine [cytosol] + Na+ [extracellular] => glutamine [cytosol] + leucine [extracellular] + Na+ [cytosol]
   Genes: SLC7A6 or SLC7A5
   Evidence: PMID 14770309, 14770310
   MetaNetX MNXR105644

939. MAR05498
   glutamine [cytosol] + homoserine [extracellular] => glutamine [extracellular] + homoserine [cytosol]
   Genes: SLC7A5
   Evidence: PMID 14770309, 14770310
   MetaNetX MNXR105537 Closed in the default model.

940. MAR05626
   glutamine [extracellular] + Na+ [extracellular] + proline [cytosol] => glutamine [cytosol] + Na+ [cytosol] + proline [extracellular]
   Genes: SLC7A6 or SLC7A5
   Evidence: PMID 14770309, 14770310
   MetaNetX MNXR105645

941. MAR05499
   glutamine [cytosol] + isoleucine [extracellular] => glutamine [extracellular] + isoleucine [cytosol]
   Genes: SLC7A5
   Evidence: PMID 14770309, 14770310
   MetaNetX MNXR105538 Closed in the default model.

942. MAR05628
   glutamine [extracellular] + Na+ [extracellular] + valine [cytosol] => glutamine [cytosol] + Na+ [cytosol] + valine [extracellular]
   Genes: SLC7A6 or SLC7A5
   Evidence: PMID 14770309, 14770310
   MetaNetX MNXR105646

943. MAR05634
   glutamine [cytosol] + Na+ [extracellular] + serine [extracellular] => glutamine [extracellular] + Na+ [cytosol] + serine [cytosol]
   Genes: SLC7A6 or SLC1A5
   Evidence: PMID 14770309, 14770310
   MetaNetX MNXR104340

944. MAR05629
   glutamine [extracellular] + Na+ [extracellular] + threonine [cytosol] => glutamine [cytosol] + Na+ [cytosol] + threonine [extracellular]
   Genes: SLC7A6 or SLC1A5
   Evidence: PMID 14770309, 14770310
   MetaNetX MNXR100255

945. MAR05649
   glutamine [cytosol] + methionine [extracellular] + Na+ [extracellular] => glutamine [extracellular] + methionine [cytosol] + Na+ [cytosol]
   Genes: SLC7A6 or SLC7A5
   Evidence: PMID 14770309, 14770310
   MetaNetX MNXR105661

946. MAR05630
   glutamine [extracellular] + homoserine [cytosol] + Na+ [extracellular] => glutamine [cytosol] + homoserine [extracellular] + Na+ [cytosol]
   Genes: SLC7A6 or SLC7A5
   Evidence: PMID 14770309, 14770310
   MetaNetX MNXR105647

947. MAR05664
   glutamine [cytosol] + Na+ [extracellular] + tryptophan [extracellular] => glutamine [extracellular] + Na+ [cytosol] + tryptophan [cytosol]
   Genes: SLC7A6 or SLC7A5
   Evidence: PMID 14770309, 14770310
   MetaNetX MNXR105676

948. MAR05631
   glutamine [extracellular] + isoleucine [cytosol] + Na+ [extracellular] => glutamine [cytosol] + isoleucine [extracellular] + Na+ [cytosol]
   Genes: SLC7A6 or SLC7A5
   Evidence: PMID 14770309, 14770310
   MetaNetX MNXR105648

949. MAR05679
   glutamine [cytosol] + Na+ [extracellular] + phenylalanine [extracellular] => glutamine [extracellular] + Na+ [cytosol] + phenylalanine [cytosol]
   Genes: SLC7A6
   Evidence: PMID 14770309, 14770310
   MetaNetX MNXR105691

950. MAR05837
   glutamine [extracellular] + lysine [cytosol] + Na+ [extracellular] => glutamine [cytosol] + lysine [extracellular] + Na+ [cytosol]
   Genes: SLC7A6
   Evidence: PMID 14770309, 14770310
   MetaNetX MNXR105834

951. MAR05694
   glutamine [cytosol] + Na+ [extracellular] + tyrosine [extracellular] => glutamine [extracellular] + Na+ [cytosol] + tyrosine [cytosol]
   Genes: SLC7A6
   Evidence: PMID 14770309, 14770310
   MetaNetX MNXR105706

952. MAR05839
   glutamine [extracellular] + Na+ [extracellular] + ornithine [cytosol] => glutamine [cytosol] + Na+ [cytosol] + ornithine [extracellular]
   Genes: SLC7A6
   Evidence: PMID 14770309, 14770310
   MetaNetX MNXR105836

953. MAR05724
   glutamine [cytosol] + leucine [extracellular] + Na+ [extracellular] => glutamine [extracellular] + leucine [cytosol] + Na+ [cytosol]
   Genes: SLC7A6
   Evidence: PMID 14770309, 14770310
   MetaNetX MNXR105731

954. MAR05840
   glutamine [extracellular] + histidine [cytosol] + Na+ [extracellular] => glutamine [cytosol] + histidine [extracellular] + Na+ [cytosol]
   Genes: SLC7A6
   Evidence: PMID 14770309, 14770310
   MetaNetX MNXR105837

955. MAR05739
   glutamine [cytosol] + Na+ [extracellular] + proline [extracellular] => glutamine [extracellular] + Na+ [cytosol] + proline [cytosol]
   Genes: SLC7A6
   Evidence: PMID 14770309, 14770310
   MetaNetX MNXR105746

956. MAR06380
   glutamine [extracellular] + H+ [cytosol] + Na+ [extracellular] => glutamine [cytosol] + H+ [extracellular] + Na+ [cytosol]
   Genes: SLC38A5 or SLC38A1 or SLC38A2 or SLC38A4 or SLC6A14
   Evidence: PMID 12845534
   MetaNetX MNXR100261 Closed in the default model.

957. MAR05769
   glutamine [cytosol] + Na+ [extracellular] + valine [extracellular] => glutamine [extracellular] + Na+ [cytosol] + valine [cytosol]
   Genes: SLC7A6
   Evidence: PMID 14770309, 14770310
   MetaNetX MNXR105771

958. MAR08733
   D-serine [cytosol] + glutamine [extracellular] => D-serine [extracellular] + glutamine [cytosol]
   Genes: SLC7A10 and SLC3A2
   MetaNetX MNXR104336 Closed in the default model.

959. MAR09191
   D-serine [extracellular] => D-serine [cytosol]
   Genes: SLC7A10 and SLC3A2
   Rhea 29457, 29455 Closed in the default model.

960. MAR08734
   D-serine [cytosol] + glycine [extracellular] => D-serine [extracellular] + glycine [cytosol]
   Genes: SLC7A10 and SLC3A2
   MetaNetX MNXR104337 Closed in the default model.

961. MAR05812
   glycine [cytosol] + isoleucine [extracellular] + Na+ [extracellular] => glycine [extracellular] + isoleucine [cytosol] + Na+ [cytosol]
   Genes: SLC7A6
   Evidence: PMID 14770309, 14770310
   MetaNetX MNXR105809

962. MAR09606
   glycine [extracellular] + H+ [cytosol] + Na+ [extracellular] => glycine [cytosol] + H+ [extracellular] + Na+ [cytosol]
   Genes: SLC38A5 Closed in the default model.

963. MAR05907
   glycine [cytosol] + lysine [extracellular] => glycine [extracellular] + lysine [cytosol]
   Genes: SLC7A9 and SLC7A6 and SLC3A1
   Evidence: PMID 14770309, 14770310
   MetaNetX MNXR105903 Closed in the default model.

964. MAR09616
   chloride [extracellular] + glycine [extracellular] + Na+ [extracellular] => chloride [cytosol] + glycine [cytosol] + Na+ [cytosol]
   Genes: SLC6A5 or SLC6A9 Closed in the default model.

965. MAR05939
   glycine [cytosol] + ornithine [extracellular] => glycine [extracellular] + ornithine [cytosol]
   Genes: SLC7A9 and SLC7A6 and SLC3A1
   Evidence: PMID 14770309, 14770310
   MetaNetX MNXR105935 Closed in the default model.

966. MAR05844
   Na+ [extracellular] + ornithine [cytosol] + serine [extracellular] => Na+ [cytosol] + ornithine [extracellular] + serine [cytosol]
   Genes: SLC7A6
   Evidence: PMID 14770309, 14770310
   MetaNetX MNXR105840

967. MAR05094
   ornithine [extracellular] => ornithine [cytosol]
   Genes: SLC7A2 or SLC38A4 or SLC7A1 or SLC7A3
   Evidence: PMID 14770310, 11004451, 15465786, 16082501, 17466261, 7718542, 10049700, 10072483, 10391915, 10574970, 11311135, 11389679, 11557028, 11564694, 11742812, 11827462, 12117417, 12824232, 14574404, 7690540, 9751058, 9759917, 12883891, 16288981, 1904693, 4424190, 6432599, 9868191 Closed in the default model.

968. MAR05849
   methionine [extracellular] + Na+ [extracellular] + ornithine [cytosol] => methionine [cytosol] + Na+ [cytosol] + ornithine [extracellular]
   Genes: SLC7A6
   Evidence: PMID 14770309, 14770310
   MetaNetX MNXR105845

969. MAR05073
   methionine [cytosol] => methionine [extracellular]
   Genes: (SLC7A8 and SLC3A2) or SLC7A2 or SLC7A5 or SLC36A1 or SLC7A1 or SLC43A1 or SLC7A7 or SLC7A3 or SLC43A2
   Evidence: PMID 12930836, 16288981, 911815, 10049700, 10574970, 11389679, 11557028, 11564694, 12824232, 14574404
   MetaNetX MNXR101493 Closed in the default model.

970. MAR05324
   methionine [extracellular] + Na+ [extracellular] => methionine [cytosol] + Na+ [cytosol]
   Genes: SLC6A15 or SLC38A1 or SLC38A2 or SLC38A4 or SLC6A19 or SLC22A5 or SLC6A14
   Evidence: PMID 12845534
   MetaNetX MNXR101492 Closed in the default model.

971. MAR05500
   methionine [cytosol] + serine [extracellular] => methionine [extracellular] + serine [cytosol]
   Genes: SLC7A5
   Evidence: PMID 14770309, 14770310
   MetaNetX MNXR105539 Closed in the default model.

972. MAR05516
   leucine [cytosol] + methionine [extracellular] => leucine [extracellular] + methionine [cytosol]
   Genes: SLC7A5 and SLC3A2
   Evidence: PMID 14770309, 14770310
   MetaNetX MNXR101477 Closed in the default model.

973. MAR05315
   leucine [extracellular] + Na+ [extracellular] => leucine [cytosol] + Na+ [cytosol]
   Genes: SLC7A2 or SLC6A15 or SLC38A1 or SLC38A2 or SLC38A4 or SLC7A1 or SLC7A3 or SLC3A2 or SLC6A19 or SLC6A14
   Evidence: PMID 12930836, 17322374
   MetaNetX MNXR101056 Closed in the default model.

974. MAR05085
   leucine [cytosol] => leucine [extracellular]
   Genes: (SLC7A8 and SLC3A2) or SLC7A2 or SLC7A5 or SLC36A1 or SLC7A1 or SLC43A1 or SLC7A7 or SLC7A3 or SLC43A2
   Evidence: PMID 12930836, 16288981, 911815, 10049700, 10574970, 11389679, 11557028, 11564694, 12824232, 14574404
   MetaNetX MNXR101057 Closed in the default model.

975. MAR05535
   leucine [cytosol] + phenylalanine [extracellular] <=> leucine [extracellular] + phenylalanine [cytosol]
   Genes: SLC7A5 or ABCA1
   Evidence: PMID 14770309, 14770310
   MetaNetX MNXR101052

976. MAR05561
   homoserine [cytosol] + leucine [extracellular] => homoserine [extracellular] + leucine [cytosol]
   Genes: SLC7A5
   Evidence: PMID 14770309, 14770310
   MetaNetX MNXR105591 Closed in the default model.

977. MAR05531
   homoserine [cytosol] + tryptophan [extracellular] <=> homoserine [extracellular] + tryptophan [cytosol]
   Genes: SLC7A5 or ABCA1
   Evidence: PMID 14770309, 14770310
   MetaNetX MNXR105569

978. MAR05540
   homoserine [cytosol] + phenylalanine [extracellular] <=> homoserine [extracellular] + phenylalanine [cytosol]
   Genes: SLC7A5 or ABCA1
   Evidence: PMID 14770309, 14770310
   MetaNetX MNXR105572

979. MAR05799
   glutamine [cytosol] + homoserine [extracellular] + Na+ [extracellular] => glutamine [extracellular] + homoserine [cytosol] + Na+ [cytosol]
   Genes: SLC7A6
   Evidence: PMID 14770309, 14770310
   MetaNetX MNXR105796

980. Transport of L-Glutamine by Atb0 Transporter
   chloride [extracellular] + glutamine [extracellular] + 2 Na+ [extracellular] => chloride [cytosol] + glutamine [cytosol] + 2 Na+ [cytosol]
   Genes: SLC6A14
   Evidence: PMID 18195088
   MetaNetX MNXR100248 Closed in the default model.

981. MAR05784
   glutamine [cytosol] + Na+ [extracellular] + threonine [extracellular] => glutamine [extracellular] + Na+ [cytosol] + threonine [cytosol]
   Genes: SLC7A6 or SLC1A5
   Evidence: PMID 14770309, 14770310
   MetaNetX MNXR104839

982. Glutamine Transport by B0At3
   chloride [extracellular] + glutamine [extracellular] + Na+ [extracellular] => chloride [cytosol] + glutamine [cytosol] + Na+ [cytosol]
   Genes: CLTRN and SLC6A18 Closed in the default model.

983. MAR05814
   glutamine [cytosol] + isoleucine [extracellular] + Na+ [extracellular] => glutamine [extracellular] + isoleucine [cytosol] + Na+ [cytosol]
   Genes: SLC7A6
   Evidence: PMID 14770309, 14770310
   MetaNetX MNXR105811

984. MAR05522
   isoleucine [cytosol] + methionine [extracellular] => isoleucine [extracellular] + methionine [cytosol]
   Genes: SLC7A5
   Evidence: PMID 14770309, 14770310
   MetaNetX MNXR105560 Closed in the default model.

985. MAR05532
   isoleucine [cytosol] + tryptophan [extracellular] <=> isoleucine [extracellular] + tryptophan [cytosol]
   Genes: SLC7A5 or ABCA1
   Evidence: PMID 14770309, 14770310
   MetaNetX MNXR105570

986. MAR05541
   isoleucine [cytosol] + phenylalanine [extracellular] <=> isoleucine [extracellular] + phenylalanine [cytosol]
   Genes: SLC7A5 or ABCA1
   Evidence: PMID 14770309, 14770310
   MetaNetX MNXR100819

987. MAR05577
   homoserine [cytosol] + isoleucine [extracellular] => homoserine [extracellular] + isoleucine [cytosol]
   Genes: SLC7A5
   Evidence: PMID 14770309, 14770310
   MetaNetX MNXR105606 Closed in the default model.

988. MAR05800
   homoserine [extracellular] + Na+ [extracellular] + serine [cytosol] => homoserine [cytosol] + Na+ [cytosol] + serine [extracellular]
   Genes: SLC7A6
   Evidence: PMID 14770309, 14770310
   MetaNetX MNXR105797

989. MAR05510
   homoserine [cytosol] + serine [extracellular] => homoserine [extracellular] + serine [cytosol]
   Genes: SLC7A5
   Evidence: PMID 14770309, 14770310
   MetaNetX MNXR105549 Closed in the default model.

990. MAR05801
   homoserine [extracellular] + methionine [cytosol] + Na+ [extracellular] => homoserine [cytosol] + methionine [extracellular] + Na+ [cytosol]
   Genes: SLC7A6
   Evidence: PMID 14770309, 14770310
   MetaNetX MNXR105798

991. MAR05521
   homoserine [cytosol] + methionine [extracellular] => homoserine [extracellular] + methionine [cytosol]
   Genes: SLC7A5
   Evidence: PMID 14770309, 14770310
   MetaNetX MNXR105559 Closed in the default model.

992. MAR05802
   homoserine [extracellular] + Na+ [extracellular] + tryptophan [cytosol] => homoserine [cytosol] + Na+ [cytosol] + tryptophan [extracellular]
   Genes: SLC7A6
   Evidence: PMID 14770309, 14770310
   MetaNetX MNXR105799

993. MAR05548
   homoserine [cytosol] + tyrosine [extracellular] => homoserine [extracellular] + tyrosine [cytosol]
   Genes: SLC7A5
   Evidence: PMID 14770309, 14770310
   MetaNetX MNXR105579 Closed in the default model.

994. MAR05803
   homoserine [extracellular] + Na+ [extracellular] + phenylalanine [cytosol] => homoserine [cytosol] + Na+ [cytosol] + phenylalanine [extracellular]
   Genes: SLC7A6
   Evidence: PMID 14770309, 14770310
   MetaNetX MNXR105800

995. MAR05566
   homoserine [cytosol] + proline [extracellular] => homoserine [extracellular] + proline [cytosol]
   Genes: SLC7A5
   Evidence: PMID 14770309, 14770310
   MetaNetX MNXR105595 Closed in the default model.

996. MAR05804
   homoserine [extracellular] + Na+ [extracellular] + tyrosine [cytosol] => homoserine [cytosol] + Na+ [cytosol] + tyrosine [extracellular]
   Genes: SLC7A6
   Evidence: PMID 14770309, 14770310
   MetaNetX MNXR105801

997. MAR05573
   homoserine [cytosol] + valine [extracellular] => homoserine [extracellular] + valine [cytosol]
   Genes: SLC7A5
   Evidence: PMID 14770309, 14770310
   MetaNetX MNXR105602 Closed in the default model.

998. MAR05805
   cysteine [cytosol] + homoserine [extracellular] + Na+ [extracellular] => cysteine [extracellular] + homoserine [cytosol] + Na+ [cytosol]
   Genes: SLC7A6
   Evidence: PMID 14770309, 14770310
   MetaNetX MNXR105802

999. MAR05718
   cysteine [extracellular] + Na+ [extracellular] + valine [cytosol] => cysteine [cytosol] + Na+ [cytosol] + valine [extracellular]
   Genes: SLC7A6
   Evidence: PMID 14770309, 14770310
   MetaNetX MNXR105726

1000. MAR05639
   cysteine [cytosol] + Na+ [extracellular] + serine [extracellular] => cysteine [extracellular] + Na+ [cytosol] + serine [cytosol]
   Genes: SLC7A6 or SLC1A5 or SLC1A4
   Evidence: PMID 14770309, 14770310
   MetaNetX MNXR104334

1001. MAR05719
   cysteine [extracellular] + Na+ [extracellular] + threonine [cytosol] => cysteine [cytosol] + Na+ [cytosol] + threonine [extracellular]
   Genes: SLC7A6 or SLC1A5 or SLC1A4 or SLC7A11
   Evidence: PMID 14770309, 14770310
   MetaNetX MNXR97015 Closed in the default model.

1002. MAR05654
   cysteine [cytosol] + methionine [extracellular] + Na+ [extracellular] => cysteine [extracellular] + methionine [cytosol] + Na+ [cytosol]
   Genes: SLC7A6 or SLC7A5
   Evidence: PMID 14770309, 14770310
   MetaNetX MNXR105666

1003. MAR05720
   cysteine [extracellular] + homoserine [cytosol] + Na+ [extracellular] => cysteine [cytosol] + homoserine [extracellular] + Na+ [cytosol]
   Genes: SLC7A6
   Evidence: PMID 14770309, 14770310
   MetaNetX MNXR105727

1004. MAR05669
   cysteine [cytosol] + Na+ [extracellular] + tryptophan [extracellular] => cysteine [extracellular] + Na+ [cytosol] + tryptophan [cytosol]
   Genes: SLC7A6 or SLC7A5
   Evidence: PMID 14770309, 14770310
   MetaNetX MNXR105681

1005. MAR05721
   cysteine [extracellular] + isoleucine [cytosol] + Na+ [extracellular] => cysteine [cytosol] + isoleucine [extracellular] + Na+ [cytosol]
   Genes: SLC7A6
   Evidence: PMID 14770309, 14770310
   MetaNetX MNXR105728

1006. MAR05684
   cysteine [cytosol] + Na+ [extracellular] + phenylalanine [extracellular] => cysteine [extracellular] + Na+ [cytosol] + phenylalanine [cytosol]
   Genes: SLC7A6
   Evidence: PMID 14770309, 14770310
   MetaNetX MNXR105696

1007. MAR05867
   cysteine [extracellular] + lysine [cytosol] + Na+ [extracellular] => cysteine [cytosol] + lysine [extracellular] + Na+ [cytosol]
   Genes: SLC7A6
   Evidence: PMID 14770309, 14770310
   MetaNetX MNXR105863

1008. MAR05699
   cysteine [cytosol] + Na+ [extracellular] + tyrosine [extracellular] => cysteine [extracellular] + Na+ [cytosol] + tyrosine [cytosol]
   Genes: SLC7A6
   Evidence: PMID 14770309, 14770310
   MetaNetX MNXR105711

1009. MAR05869
   cysteine [extracellular] + Na+ [extracellular] + ornithine [cytosol] => cysteine [cytosol] + Na+ [cytosol] + ornithine [extracellular]
   Genes: SLC7A6
   Evidence: PMID 14770309, 14770310
   MetaNetX MNXR105865

1010. MAR05730
   cysteine [cytosol] + leucine [extracellular] + Na+ [extracellular] => cysteine [extracellular] + leucine [cytosol] + Na+ [cytosol]
   Genes: SLC7A6
   Evidence: PMID 14770309, 14770310
   MetaNetX MNXR105737

1011. MAR05870
   cysteine [extracellular] + histidine [cytosol] + Na+ [extracellular] => cysteine [cytosol] + histidine [extracellular] + Na+ [cytosol]
   Genes: SLC7A6
   Evidence: PMID 14770309, 14770310
   MetaNetX MNXR105866

1012. MAR05745
   cysteine [cytosol] + Na+ [extracellular] + proline [extracellular] => cysteine [extracellular] + Na+ [cytosol] + proline [cytosol]
   Genes: SLC7A6
   Evidence: PMID 14770309, 14770310
   MetaNetX MNXR105752

1013. MAR06377
   cysteine [extracellular] + Na+ [extracellular] => cysteine [cytosol] + Na+ [cytosol]
   Genes: SLC6A15 or SLC1A5 or SLC1A4 or SLC38A4 or SLC6A19 or SLC6A14
   Evidence: PMID 12845534, 10823827, 11452978, 15632147
   MetaNetX MNXR97028 Closed in the default model.

1014. MAR05775
   cysteine [cytosol] + Na+ [extracellular] + valine [extracellular] => cysteine [extracellular] + Na+ [cytosol] + valine [cytosol]
   Genes: SLC7A6
   Evidence: PMID 14770309, 14770310
   MetaNetX MNXR105777

1015. MAR09599
   chloride [extracellular] + cysteine [extracellular] + 2 Na+ [extracellular] => chloride [cytosol] + cysteine [cytosol] + 2 Na+ [cytosol]
   Genes: SLC6A9 or SLC6A14 Closed in the default model.

1016. MAR05790
   cysteine [cytosol] + Na+ [extracellular] + threonine [extracellular] => cysteine [extracellular] + Na+ [cytosol] + threonine [cytosol]
   Genes: SLC7A6 or SLC1A5 or SLC1A4
   Evidence: PMID 14770309, 14770310
   MetaNetX MNXR104838

1017. Transport of L-Cysteine with Symport of Sodium And Antiport of Proton by Snat5 Transporter
   cysteine [extracellular] + H+ [cytosol] + Na+ [extracellular] => cysteine [cytosol] + H+ [extracellular] + Na+ [cytosol]
   Genes: SLC38A5
   Evidence: PMID 12845534, 4652039, 18195088
   MetaNetX MNXR97010 Closed in the default model.

1018. MAR05820
   cysteine [cytosol] + isoleucine [extracellular] + Na+ [extracellular] => cysteine [extracellular] + isoleucine [cytosol] + Na+ [cytosol]
   Genes: SLC7A6
   Evidence: PMID 14770309, 14770310
   MetaNetX MNXR105817

1019. Cysteine Transport by B0At3
   chloride [extracellular] + cysteine [extracellular] + Na+ [extracellular] => chloride [cytosol] + cysteine [cytosol] + Na+ [cytosol]
   Genes: CLTRN and SLC6A18 Closed in the default model.

1020. MAR05915
   cysteine [cytosol] + lysine [extracellular] => cysteine [extracellular] + lysine [cytosol]
   Genes: SLC7A9 and SLC7A6 and SLC3A1
   Evidence: PMID 14770309, 14770310
   MetaNetX MNXR105911 Closed in the default model.

1021. MAR05842
   lysine [cytosol] + Na+ [extracellular] + serine [extracellular] => lysine [extracellular] + Na+ [cytosol] + serine [cytosol]
   Genes: SLC7A6 or SLC3A1 or SLC7A7
   Evidence: PMID 14770309, 14770310
   MetaNetX MNXR104345 Closed in the default model.

1022. MAR05908
   alanine [cytosol] + lysine [extracellular] => alanine [extracellular] + lysine [cytosol]
   Genes: SLC7A9 and SLC7A6 and SLC3A1
   Evidence: PMID 14770309, 14770310
   MetaNetX MNXR105904 Closed in the default model.

1023. MAR05847
   lysine [cytosol] + methionine [extracellular] + Na+ [extracellular] => lysine [extracellular] + methionine [cytosol] + Na+ [cytosol]
   Genes: SLC7A6
   Evidence: PMID 14770309, 14770310
   MetaNetX MNXR105843

1024. MAR05909
   glutamine [cytosol] + lysine [extracellular] => glutamine [extracellular] + lysine [cytosol]
   Genes: SLC7A9 and SLC7A6 and SLC3A1
   Evidence: PMID 14770309, 14770310
   MetaNetX MNXR105905 Closed in the default model.

1025. MAR05852
   lysine [cytosol] + Na+ [extracellular] + tryptophan [extracellular] => lysine [extracellular] + Na+ [cytosol] + tryptophan [cytosol]
   Genes: SLC7A6
   Evidence: PMID 14770309, 14770310
   MetaNetX MNXR105848

1026. MAR05910
   lysine [extracellular] + serine [cytosol] => lysine [cytosol] + serine [extracellular]
   Genes: SLC7A9 and SLC7A6 and SLC3A1
   Evidence: PMID 14770309, 14770310
   MetaNetX MNXR105906 Closed in the default model.

1027. MAR05857
   lysine [cytosol] + Na+ [extracellular] + phenylalanine [extracellular] => lysine [extracellular] + Na+ [cytosol] + phenylalanine [cytosol]
   Genes: SLC7A6
   Evidence: PMID 14770309, 14770310
   MetaNetX MNXR105853

1028. MAR05911
   lysine [extracellular] + methionine [cytosol] => lysine [cytosol] + methionine [extracellular]
   Genes: SLC7A9 and SLC7A6 and SLC3A1
   Evidence: PMID 14770309, 14770310
   MetaNetX MNXR105907 Closed in the default model.

1029. MAR05862
   lysine [cytosol] + Na+ [extracellular] + tyrosine [extracellular] => lysine [extracellular] + Na+ [cytosol] + tyrosine [cytosol]
   Genes: SLC7A6
   Evidence: PMID 14770309, 14770310
   MetaNetX MNXR105858

1030. MAR05912
   lysine [extracellular] + tryptophan [cytosol] => lysine [cytosol] + tryptophan [extracellular]
   Genes: SLC7A9 and SLC7A6 and SLC3A1
   Evidence: PMID 14770309, 14770310
   MetaNetX MNXR105908 Closed in the default model.

1031. MAR05872
   leucine [extracellular] + lysine [cytosol] + Na+ [extracellular] => leucine [cytosol] + lysine [extracellular] + Na+ [cytosol]
   Genes: SLC7A6
   Evidence: PMID 14770309, 14770310
   MetaNetX MNXR105868

1032. MAR05505
   leucine [cytosol] + serine [extracellular] => leucine [extracellular] + serine [cytosol]
   Genes: SLC7A5
   Evidence: PMID 14770309, 14770310
   MetaNetX MNXR105544 Closed in the default model.

1033. MAR05562
   isoleucine [cytosol] + leucine [extracellular] => isoleucine [extracellular] + leucine [cytosol]
   Genes: SLC7A5
   Evidence: PMID 14770309, 14770310
   MetaNetX MNXR100817 Closed in the default model.

1034. MAR05813
   alanine [cytosol] + isoleucine [extracellular] + Na+ [extracellular] => alanine [extracellular] + isoleucine [cytosol] + Na+ [cytosol]
   Genes: SLC7A6
   Evidence: PMID 14770309, 14770310
   MetaNetX MNXR105810

1035. MAR05549
   isoleucine [cytosol] + tyrosine [extracellular] => isoleucine [extracellular] + tyrosine [cytosol]
   Genes: SLC7A5
   Evidence: PMID 14770309, 14770310
   MetaNetX MNXR105580 Closed in the default model.

1036. MAR05815
   isoleucine [extracellular] + Na+ [extracellular] + serine [cytosol] => isoleucine [cytosol] + Na+ [cytosol] + serine [extracellular]
   Genes: SLC7A6
   Evidence: PMID 14770309, 14770310
   MetaNetX MNXR105812

1037. MAR05567
   isoleucine [cytosol] + proline [extracellular] => isoleucine [extracellular] + proline [cytosol]
   Genes: SLC7A5
   Evidence: PMID 14770309, 14770310
   MetaNetX MNXR105596 Closed in the default model.

1038. MAR05816
   isoleucine [extracellular] + methionine [cytosol] + Na+ [extracellular] => isoleucine [cytosol] + methionine [extracellular] + Na+ [cytosol]
   Genes: SLC7A6
   Evidence: PMID 14770309, 14770310
   MetaNetX MNXR105813

1039. MAR05574
   isoleucine [cytosol] + valine [extracellular] => isoleucine [extracellular] + valine [cytosol]
   Genes: SLC7A5
   Evidence: PMID 14770309, 14770310
   MetaNetX MNXR105603 Closed in the default model.

1040. MAR05817
   isoleucine [extracellular] + Na+ [extracellular] + tryptophan [cytosol] => isoleucine [cytosol] + Na+ [cytosol] + tryptophan [extracellular]
   Genes: SLC7A6
   Evidence: PMID 14770309, 14770310
   MetaNetX MNXR105814

1041. MAR05576
   isoleucine [cytosol] + threonine [extracellular] => isoleucine [extracellular] + threonine [cytosol]
   Genes: SLC7A5
   Evidence: PMID 14770309, 14770310
   MetaNetX MNXR105605 Closed in the default model.

1042. MAR05818
   isoleucine [extracellular] + Na+ [extracellular] + phenylalanine [cytosol] => isoleucine [cytosol] + Na+ [cytosol] + phenylalanine [extracellular]
   Genes: SLC7A6
   Evidence: PMID 14770309, 14770310
   MetaNetX MNXR105815

1043. MAR05646
   isoleucine [cytosol] + Na+ [extracellular] + serine [extracellular] => isoleucine [extracellular] + Na+ [cytosol] + serine [cytosol]
   Genes: SLC7A6 or SLC7A5
   Evidence: PMID 14770309, 14770310
   MetaNetX MNXR105658

1044. MAR05819
   isoleucine [extracellular] + Na+ [extracellular] + tyrosine [cytosol] => isoleucine [cytosol] + Na+ [cytosol] + tyrosine [extracellular]
   Genes: SLC7A6
   Evidence: PMID 14770309, 14770310
   MetaNetX MNXR105816

1045. MAR05661
   isoleucine [cytosol] + methionine [extracellular] + Na+ [extracellular] => isoleucine [extracellular] + methionine [cytosol] + Na+ [cytosol]
   Genes: SLC7A6 or SLC7A5
   Evidence: PMID 14770309, 14770310
   MetaNetX MNXR105673

1046. MAR05821
   isoleucine [extracellular] + leucine [cytosol] + Na+ [extracellular] => isoleucine [cytosol] + leucine [extracellular] + Na+ [cytosol]
   Genes: SLC7A6
   Evidence: PMID 14770309, 14770310
   MetaNetX MNXR105818

1047. MAR05676
   isoleucine [cytosol] + Na+ [extracellular] + tryptophan [extracellular] => isoleucine [extracellular] + Na+ [cytosol] + tryptophan [cytosol]
   Genes: SLC7A6 or SLC7A5
   Evidence: PMID 14770309, 14770310
   MetaNetX MNXR105688

1048. MAR05822
   isoleucine [extracellular] + Na+ [extracellular] + proline [cytosol] => isoleucine [cytosol] + Na+ [cytosol] + proline [extracellular]
   Genes: SLC7A6
   Evidence: PMID 14770309, 14770310
   MetaNetX MNXR105819

1049. MAR05691
   isoleucine [cytosol] + Na+ [extracellular] + phenylalanine [extracellular] => isoleucine [extracellular] + Na+ [cytosol] + phenylalanine [cytosol]
   Genes: SLC7A6
   Evidence: PMID 14770309, 14770310
   MetaNetX MNXR105703

1050. MAR05824
   isoleucine [extracellular] + Na+ [extracellular] + valine [cytosol] => isoleucine [cytosol] + Na+ [cytosol] + valine [extracellular]
   Genes: SLC7A6
   Evidence: PMID 14770309, 14770310
   MetaNetX MNXR105821

1051. MAR05706
   isoleucine [cytosol] + Na+ [extracellular] + tyrosine [extracellular] => isoleucine [extracellular] + Na+ [cytosol] + tyrosine [cytosol]
   Genes: SLC7A6
   Evidence: PMID 14770309, 14770310
   MetaNetX MNXR105718

1052. MAR05825
   isoleucine [extracellular] + Na+ [extracellular] + threonine [cytosol] => isoleucine [cytosol] + Na+ [cytosol] + threonine [extracellular]
   Genes: SLC7A6
   Evidence: PMID 14770309, 14770310
   MetaNetX MNXR105822

1053. MAR05736
   isoleucine [cytosol] + leucine [extracellular] + Na+ [extracellular] => isoleucine [extracellular] + leucine [cytosol] + Na+ [cytosol]
   Genes: SLC7A6
   Evidence: PMID 14770309, 14770310
   MetaNetX MNXR105743

1054. MAR05826
   homoserine [cytosol] + isoleucine [extracellular] + Na+ [extracellular] => homoserine [extracellular] + isoleucine [cytosol] + Na+ [cytosol]
   Genes: SLC7A6
   Evidence: PMID 14770309, 14770310
   MetaNetX MNXR105823

1055. MAR05806
   homoserine [extracellular] + leucine [cytosol] + Na+ [extracellular] => homoserine [cytosol] + leucine [extracellular] + Na+ [cytosol]
   Genes: SLC7A6
   Evidence: PMID 14770309, 14770310
   MetaNetX MNXR105803

1056. MAR05575
   homoserine [cytosol] + threonine [extracellular] => homoserine [extracellular] + threonine [cytosol]
   Genes: SLC7A5
   Evidence: PMID 14770309, 14770310
   MetaNetX MNXR105604 Closed in the default model.

1057. MAR05807
   homoserine [extracellular] + Na+ [extracellular] + proline [cytosol] => homoserine [cytosol] + Na+ [cytosol] + proline [extracellular]
   Genes: SLC7A6
   Evidence: PMID 14770309, 14770310
   MetaNetX MNXR105804

1058. MAR05645
   homoserine [cytosol] + Na+ [extracellular] + serine [extracellular] => homoserine [extracellular] + Na+ [cytosol] + serine [cytosol]
   Genes: SLC7A6 or SLC7A5
   Evidence: PMID 14770309, 14770310
   MetaNetX MNXR105657

1059. MAR05809
   homoserine [extracellular] + Na+ [extracellular] + valine [cytosol] => homoserine [cytosol] + Na+ [cytosol] + valine [extracellular]
   Genes: SLC7A6
   Evidence: PMID 14770309, 14770310
   MetaNetX MNXR105806

1060. MAR05660
   homoserine [cytosol] + methionine [extracellular] + Na+ [extracellular] => homoserine [extracellular] + methionine [cytosol] + Na+ [cytosol]
   Genes: SLC7A6 or SLC7A5
   Evidence: PMID 14770309, 14770310
   MetaNetX MNXR105672

1061. MAR05810
   homoserine [extracellular] + Na+ [extracellular] + threonine [cytosol] => homoserine [cytosol] + Na+ [cytosol] + threonine [extracellular]
   Genes: SLC7A6
   Evidence: PMID 14770309, 14770310
   MetaNetX MNXR105807

1062. MAR05675
   homoserine [cytosol] + Na+ [extracellular] + tryptophan [extracellular] => homoserine [extracellular] + Na+ [cytosol] + tryptophan [cytosol]
   Genes: SLC7A6 or SLC7A5
   Evidence: PMID 14770309, 14770310
   MetaNetX MNXR105687

1063. MAR05811
   homoserine [extracellular] + isoleucine [cytosol] + Na+ [extracellular] => homoserine [cytosol] + isoleucine [extracellular] + Na+ [cytosol]
   Genes: SLC7A6
   Evidence: PMID 14770309, 14770310
   MetaNetX MNXR105808

1064. MAR05690
   homoserine [cytosol] + Na+ [extracellular] + phenylalanine [extracellular] => homoserine [extracellular] + Na+ [cytosol] + phenylalanine [cytosol]
   Genes: SLC7A6
   Evidence: PMID 14770309, 14770310
   MetaNetX MNXR105702

1065. MAR05897
   homoserine [extracellular] + lysine [cytosol] + Na+ [extracellular] => homoserine [cytosol] + lysine [extracellular] + Na+ [cytosol]
   Genes: SLC7A6
   Evidence: PMID 14770309, 14770310
   MetaNetX MNXR105893

1066. MAR05705
   homoserine [cytosol] + Na+ [extracellular] + tyrosine [extracellular] => homoserine [extracellular] + Na+ [cytosol] + tyrosine [cytosol]
   Genes: SLC7A6
   Evidence: PMID 14770309, 14770310
   MetaNetX MNXR105717

1067. MAR05899
   homoserine [extracellular] + Na+ [extracellular] + ornithine [cytosol] => homoserine [cytosol] + Na+ [cytosol] + ornithine [extracellular]
   Genes: SLC7A6
   Evidence: PMID 14770309, 14770310
   MetaNetX MNXR105895

1068. MAR05735
   homoserine [cytosol] + leucine [extracellular] + Na+ [extracellular] => homoserine [extracellular] + leucine [cytosol] + Na+ [cytosol]
   Genes: SLC7A6
   Evidence: PMID 14770309, 14770310
   MetaNetX MNXR105742

1069. MAR05900
   histidine [cytosol] + homoserine [extracellular] + Na+ [extracellular] => histidine [extracellular] + homoserine [cytosol] + Na+ [cytosol]
   Genes: SLC7A6
   Evidence: PMID 14770309, 14770310
   MetaNetX MNXR105896

1070. MAR05956
   alanine [cytosol] + histidine [extracellular] => alanine [extracellular] + histidine [cytosol]
   Genes: SLC7A9 and SLC7A6 and SLC3A1
   Evidence: PMID 14770309, 14770310
   MetaNetX MNXR105950 Closed in the default model.

1071. MAR05845
   histidine [cytosol] + Na+ [extracellular] + serine [extracellular] => histidine [extracellular] + Na+ [cytosol] + serine [cytosol]
   Genes: SLC7A6
   Evidence: PMID 14770309, 14770310
   MetaNetX MNXR105841

1072. MAR05957
   glutamine [cytosol] + histidine [extracellular] => glutamine [extracellular] + histidine [cytosol]
   Genes: SLC7A9 and SLC7A6 and SLC3A1
   Evidence: PMID 14770309, 14770310
   MetaNetX MNXR105951 Closed in the default model.

1073. MAR05850
   histidine [cytosol] + methionine [extracellular] + Na+ [extracellular] => histidine [extracellular] + methionine [cytosol] + Na+ [cytosol]
   Genes: SLC7A6
   Evidence: PMID 14770309, 14770310
   MetaNetX MNXR105846

1074. MAR05958
   histidine [extracellular] + serine [cytosol] => histidine [cytosol] + serine [extracellular]
   Genes: SLC7A9 and SLC7A6 and SLC3A1
   Evidence: PMID 14770309, 14770310
   MetaNetX MNXR105952 Closed in the default model.

1075. MAR05855
   histidine [cytosol] + Na+ [extracellular] + tryptophan [extracellular] => histidine [extracellular] + Na+ [cytosol] + tryptophan [cytosol]
   Genes: SLC7A6
   Evidence: PMID 14770309, 14770310
   MetaNetX MNXR105851

1076. MAR05959
   histidine [extracellular] + methionine [cytosol] => histidine [cytosol] + methionine [extracellular]
   Genes: SLC7A9 and SLC7A6 and SLC3A1
   Evidence: PMID 14770309, 14770310
   MetaNetX MNXR105953 Closed in the default model.

1077. MAR05860
   histidine [cytosol] + Na+ [extracellular] + phenylalanine [extracellular] => histidine [extracellular] + Na+ [cytosol] + phenylalanine [cytosol]
   Genes: SLC7A6
   Evidence: PMID 14770309, 14770310
   MetaNetX MNXR105856

Subsystem: Transport reactions